One subsystem of Mada85 (Talon-Jost/SynCom), a genome-scale metabolic model of an organism or community that the file does not name: 5 reactions and 3 genes.

1. Glycerone phosphate phosphohydrolase (alkaline optimum), EC 3.1.3.1
   H2O + Glycerone-phosphate => Phosphate + Glycerone  (cytosol)
   Genes: gnl_DSMZ_unitig_0_quiver_consensus_1934338_1933238 or gnl_DSMZ_unitig_0_quiver_consensus_2025921_2024389 or gnl_DSMZ_unitig_0_quiver_consensus_2923388_2924977

2. thiamin monophosphate phosphohydrolase, EC 3.1.3.1
   H2O + Thiamine phosphate => Phosphate + Thiamin  (cytosol)
   Genes: gnl_DSMZ_unitig_0_quiver_consensus_1934338_1933238 or gnl_DSMZ_unitig_0_quiver_consensus_2025921_2024389 or gnl_DSMZ_unitig_0_quiver_consensus_2923388_2924977

3. 4-Nitrophenyl phosphate phosphohydrolase, EC 3.1.3.1
   H2O + 4-Nitrophenyl phosphate => Phosphate + PNP  (cytosol)
   Genes: gnl_DSMZ_unitig_0_quiver_consensus_1934338_1933238 or gnl_DSMZ_unitig_0_quiver_consensus_2025921_2024389 or gnl_DSMZ_unitig_0_quiver_consensus_2923388_2924977

4. 2-Amino-4-hydroxy-6-(erythro-1,2,3-trihydroxypropyl) dihydropteridine triphosphate phosphohydrolase (alkaline optimum), EC 3.1.3.1
   3 H2O + 7,8-Dihydroneopterin 3'-triphosphate => 3 Phosphate + 2 H+ + Dihydroneopterin  (cytosol)
   Genes: gnl_DSMZ_unitig_0_quiver_consensus_1934338_1933238 or gnl_DSMZ_unitig_0_quiver_consensus_2025921_2024389 or gnl_DSMZ_unitig_0_quiver_consensus_2923388_2924977

5. alkaline phosphatase, EC 3.1.3.1
   H2O + ethylphosphate => Phosphate + Ethanol  (cytosol)
   Genes: gnl_DSMZ_unitig_0_quiver_consensus_1934338_1933238 or gnl_DSMZ_unitig_0_quiver_consensus_2025921_2024389 or gnl_DSMZ_unitig_0_quiver_consensus_2923388_2924977

Subsystem: diethylphosphate degradation